3-hydroxypropanoate/4-hydroxybutanate cycle in Pseudomonas putida KT2440
Subsystem of RA8 (SystemsBioinformatics/pub-data), a genome-scale metabolic model of Pseudomonas putida KT2440. It holds 7 reactions and 11 genes.

- NAD+ + (S)-3-hydroxybutanoyl-CoA ⇌ acetoacetyl-CoA + NADH + H+ in the system. (S)-3-hydroxybutyryl-CoA dehydrogenase;hydroxybutyryl-coA dehydrogenase;(S)-3-hydroxybutanoyl-CoA dehydrogeanse (EC 1.1.1.35), encoded by PP_3755.
- 2 acetyl-CoA ⇌ acetoacetyl-CoA + CoA in the system. acetyl-CoA acetyltransferase;acetyl-CoA C-acetyltransferase;acetoacetyl-CoA beta-ketothiolase;acetoacetyl-CoA thiolase (EC 2.3.1.9), encoded by PP_2215 or PP_3754 or PP_4636.
- hydrogencarbonate + H+ ⇌ CO2 + H2O in the system. carbonate dehydratase;beta-carbonic anhydrase (EC 4.2.1.1), encoded by PP_0100. PMID 2433278.
- (S)-3-hydroxybutanoyl-CoA ⇌ crotonyl-CoA + H2O in the system. (S)-3-hydroxybutanoyl-CoA hydro-lyase (crotonoyl-CoA-forming);3-hydroxybutyryl-CoA dehydratase;crotonase;(S)-3-hydroxybutanoyl-CoA hydratase;crotonyl-CoA hydratase (EC 4.2.1.150), encoded by PP_3732.
- 3-oxopropanoate + NADPH + H+ → 3-hydroxypropanoate + NADP+ in the system. malonic semialdehyde reductase;malonate semialdehyde reductase;3-hydroxypropionate:NADP+ oxidoreductase (EC 1.1.1.298), encoded by PP_0302 or PP_0488.
- acetyl-CoA + a [BCCP dimer]-N6-carboxybiotinyl-L-lysine → malonyl-CoA + a [BCCP dimer]-N6-biotinyl-L-lysine in the system. acetyl/propionyl-coa carboxylase alpha chain;acetyl-CoA carboxylase;acetyl CoA carboxytransferase;acetyl-CoA carboxyltransferase;Biotin carboxylase;acetyl-CoA carboxytransferase, encoded by PP_1607 or PP_1996.
- ATP + hydrogencarbonate + a [BCCP dimer]-N6-biotinyl-L-lysine → ADP + H+ + phosphate + a [BCCP dimer]-N6-carboxybiotinyl-L-lysine in the system. biotin carboxylase;Biotin carboxylase (EC 6.3.4.14), encoded by PP_0558.

Genes: PP_3755, PP_2215, PP_3754, PP_4636, PP_0100, PP_3732, PP_1607, PP_1996, PP_0558, PP_0302, PP_0488